Phosphatidylethanolamine Biosynthesis PE(18:1(9Z)/20:1(13Z)) (SMP0071750, PW072766)

Organism: Arabidopsis thaliana
Category: Metabolite Pathway / Metabolic

Description
Phosphatidylethanolamines (PE) are a class of phospholipids that incorporate a phosphoric acid headgroup into a diacylglycerol backbone. They are the second most abundant phospholipid in eukaryotic cell membranes, and contrary to phosphatidylcholine, it is concentrated with phosphatidylserine in the cell membrane's inner leaflet. In Arabidopsis thaliana, there exist two phosphatidylethanolamine biosynthesis pathways. The first pathway consists of mainly enzymes localized to either the cytosol or the cell membrane. Cell membrane-localized enzymes in this pathway are not drawn as such for clarity. Instead, they are indicated with a dark green colour and appear to be free floating in the cytosol. This first pathway begins with serine decarboxylase catalyzing the biosynthesis of ethanolamine from serine. It requires pyridoxal 5'-phosphate as a cofactor. Next, choline/ethanolamine kinase, localized to the cell membrane, catalyzes the conversion of ethanolamine to phosphoethanolamine. Then ethanolamine-phosphate cytidylyltransferase, localized to the mitochondria outer membrane, catalyzes the conversion of phosphoethanolamine to CDP-ethanolamine. Last, choline/ethanolaminephosphotransferase, localized to the cell membrane, catalyzes phosphatidylethanolamine CDP-ethanolamine, respectively. The second pathway consists of mainly enzymes localized to the endoplasmic reticulum membrane (also depicted in dark green in the image. Beginning in the cytosol, glycerol-3-phosphate dehydrogenase [NAD(+)] catalyzes the interconversion of glycerone phosphate (from glycolysis) and glycerol 3-phosphate. After glycerol 3-phosphate enters the endoplasmic reticulum, glycerol-3-phosphate acyltransferase esterifies the acyl-group from acyl-CoA to the sn-1 position of glycerol-3-phosphate. Third, 1-acyl-sn-glycerol-3-phosphate acyltransferase 2 catalyzes the conversion of lysophosphatidic acid (LPA or 1-acyl-sn-glycerol 3-phosphate) into phosphatidic acid (PA or 1,2-diacyl-sn-glycerol 3-phosphate) by incorporating an acyl moiety at the 2nd position. Fourth, phosphatidate cytidylyltransferase catalyzes the conversion of a 1,2-diacyl-sn-glycerol 3-phosphate into a CDP-diacylglycerol. It requires a magnesium ion as a cofactor. Fifth, CDP-diacylglycerol--serine O-phosphatidyltransferase catalyzes the synthesis of phosphatidylserine from L-serine and a CDP-diacylglycerol. Last, phosphatidylserine decarboxylase catalyzes the formation of phosphatidylethanolamine from phosphatidylserine. It requires pyruvate as a cofactor.

Proteins
choline/ethanolamine kinase (CK1, Q9M9H6); serine decarboxylase (EMB1075, Q9MA74); phospholipase D alpha (PLDALPHA1, Q38882); phosphatidylserine decarboxylase proenzyme 3 (PSD3, A4GNA8); non-specific phospholipase C4 (NPC4, Q9SRQ7); choline/ethanolaminephosphotransferase 1 (AAPT1, O82567); ethanolamine-phosphate cytidylyltransferase (PECT1, Q9ZVI9); CDP-diacylglycerol--serine O-phosphatidyltransferase (PSS1, F4HXY7); 1-acyl-sn-glycerol-3-phosphate acyltransferase 2 (LPAT2, Q8LG50); phosphatidate cytidylyltransferase 1 (CDS1, O04928); glycerol-3-phosphate dehydrogenase [NAD(+)] (GPDHC1, O22216); glycerol-3-phosphate acyltransferase 1 (GPAT1, Q9SHJ5)

Metabolites
Adenosine diphosphate; Adenosine triphosphate; CDP-DG(18:1(9Z)/20:1(13Z)); CDP-Ethanolamine; Carbon dioxide; Coenzyme A; Cytidine monophosphate; Cytidine triphosphate; DG(18:1(9Z)/20:1(13Z)/0:0); Dihydroxyacetone phosphate; Ethanolamine; Glycerol 3-phosphate; Hydrogen Ion; L-Serine; LPA(18:1(9Z)/0:0); NAD; NADH; O-Phosphoethanolamine; Oleoyl-CoA; PA(18:1(9Z)/20:1(13Z)); PE(18:1(9Z)/20:1(13Z)); PS(18:1(9Z)/20:1(13Z)); Paullinoyl-CoA; Pyrophosphate; Water

Steps
1. Hydrogen Ion + L-Serine => Ethanolamine + Carbon dioxide; catalysed by serine decarboxylase (EMB1075); EC 4.1.1.-
2. Ethanolamine + Adenosine triphosphate => Adenosine diphosphate + Hydrogen Ion + O-Phosphoethanolamine; catalysed by choline/ethanolamine kinase (CK1); EC 2.7.1.82
3. Cytidine triphosphate + O-Phosphoethanolamine => CDP-Ethanolamine + Pyrophosphate; catalysed by ethanolamine-phosphate cytidylyltransferase (PECT1); EC 2.7.7.14
4. NADH + Dihydroxyacetone phosphate + Hydrogen Ion <=> NAD + Glycerol 3-phosphate; catalysed by glycerol-3-phosphate dehydrogenase [NAD(+)] (GPDHC1); EC 1.1.1.8
5. Transport: Glycerol 3-phosphate [Cytosol] => Glycerol 3-phosphate [Endoplasmic Reticulum]
6. Oleoyl-CoA + Glycerol 3-phosphate => Coenzyme A + LPA(18:1(9Z)/0:0); catalysed by glycerol-3-phosphate acyltransferase 1 (GPAT1)
7. Paullinoyl-CoA + LPA(18:1(9Z)/0:0) => Coenzyme A + PA(18:1(9Z)/20:1(13Z)); catalysed by 1-acyl-sn-glycerol-3-phosphate acyltransferase 2 (LPAT2)
8. PA(18:1(9Z)/20:1(13Z)) + Cytidine triphosphate => CDP-DG(18:1(9Z)/20:1(13Z)) + Pyrophosphate; catalysed by phosphatidate cytidylyltransferase 1 (CDS1)
9. CDP-DG(18:1(9Z)/20:1(13Z)) + L-Serine => Cytidine monophosphate + PS(18:1(9Z)/20:1(13Z)); catalysed by CDP-diacylglycerol--serine O-phosphatidyltransferase (PSS1)
10. PS(18:1(9Z)/20:1(13Z)) => PE(18:1(9Z)/20:1(13Z)) + Carbon dioxide; catalysed by phosphatidylserine decarboxylase proenzyme 3 (PSD3)
11. Transport: PE(18:1(9Z)/20:1(13Z)) [Endoplasmic Reticulum] => PE(18:1(9Z)/20:1(13Z)) [Cytosol]
12. PE(18:1(9Z)/20:1(13Z)) + Water => O-Phosphoethanolamine + DG(18:1(9Z)/20:1(13Z)/0:0); catalysed by non-specific phospholipase C4 (NPC4)
13. CDP-Ethanolamine + DG(18:1(9Z)/20:1(13Z)/0:0) => Cytidine monophosphate + PE(18:1(9Z)/20:1(13Z)); catalysed by choline/ethanolaminephosphotransferase 1 (AAPT1)
14. PE(18:1(9Z)/20:1(13Z)) + Water => PA(18:1(9Z)/20:1(13Z)) + Ethanolamine; catalysed by phospholipase D alpha (PLDALPHA1)

Linked pathways
Phosphatidylcholine Biosynthesis via O-Phosphoethanolamine; Glycolysis via Dihydroxyacetone phosphate

References
PMID 21554450, PMID 15772283, PMID 22791820, PMID 23995083, PMID 15147879, PMID 11130712, PMID 27862469, PMID 14593172